Pathway: Mycolic acid biosynthesis - Clostridium botulinum E3
KEGG pathway cbt00074
Organism: Clostridium botulinum E3 (Prokaryotes > Bacteria > Clostridia > Clostridium)
The steps and any description are KEGG's general ones. This genome's genes are matched to them by orthology.
Class: Metabolism > Lipid metabolism

Reactions:
  Malonyl-CoA + Acyl-carrier protein => Malonyl-[acyl-carrier protein]. Malonyl-CoA + Acyl-carrier protein <=> CoA + Malonyl-[acyl-carrier protein] (R01626, EC 2.3.1.39). Catalysed by [acyl-carrier-protein] S-malonyltransferase: fabD (CLH_1083).
  Apo-[acyl-carrier protein] => Acyl-carrier protein. CoA + Apo-[acyl-carrier protein] <=> Adenosine 3',5'-bisphosphate + Acyl-carrier protein (R01625, EC 2.7.8.7). Catalysed by holo-[acyl-carrier protein] synthase: acpS (CLH_3112).

Other genes on the map:
  CLH_1081: acyl carrier protein [K02078]
  acpP (CLH_1190): acyl carrier protein [K02078]
